A KEGG organism pathway
Organism: Candidatus Arthromitus sp. SFB-mouse-NL (Prokaryotes > Bacteria > Clostridia > Neoarthromitus)
Genes are placed on KEGG's reference pathway by orthology. The organism may not use every step.

Reaction sequence 1 (genes listed for only part of it):
Step 1: Malonyl-[acyl-carrier protein] => Malonyl-[acp] methyl ester. Reaction R09543. No gene is listed for this step.
Step 2: Malonyl-[acp] methyl ester => 3-Ketoglutaryl-[acp] methyl ester. Malonyl-[acp] methyl ester + Malonyl-[acyl-carrier protein] <=> 3-Ketoglutaryl-[acp] methyl ester + CO2 + Acyl-carrier protein (R10115, EC 2.3.1.179). Catalysed by 3-oxoacyl-[acyl-carrier-protein] synthase II: fabF (SFBmNL_00922).
Step 3: 3-Ketoglutaryl-[acp] methyl ester => 3-Hydroxyglutaryl-[acp] methyl ester. 3-Ketoglutaryl-[acp] methyl ester + NADPH + H+ <=> 3-Hydroxyglutaryl-[acp] methyl ester + NADP+ (R10116, EC 1.1.1.100). Catalysed by 3-oxoacyl-[acyl-carrier protein] reductase: fabG1 (SFBmNL_00233), fabG2 (SFBmNL_00923).
Step 4: 3-Hydroxyglutaryl-[acp] methyl ester => Enoylglutaryl-[acp] methyl ester. 3-Hydroxyglutaryl-[acp] methyl ester <=> Enoylglutaryl-[acp] methyl ester + H2O (R10117, EC 4.2.1.59). Catalysed by 3-hydroxyacyl-[acyl-carrier-protein] dehydratase: fabZ (SFBmNL_00920).
Step 5: Enoylglutaryl-[acp] methyl ester => Glutaryl-[acp] methyl ester. Enoylglutaryl-[acp] methyl ester + NADPH + H+ <=> Glutaryl-[acp] methyl ester + NADP+ (R10118, EC 1.3.1.10). Catalysed by enoyl-[acyl-carrier protein] reductase I: fabI (SFBmNL_01370).
Step 6: Glutaryl-[acp] methyl ester => 3-Ketopimeloyl-[acp] methyl ester. Glutaryl-[acp] methyl ester + Malonyl-[acyl-carrier protein] <=> 3-Ketopimeloyl-[acp] methyl ester + CO2 + Acyl-carrier protein (R10119, EC 2.3.1.179). Catalysed by 3-oxoacyl-[acyl-carrier-protein] synthase II: fabF.
Step 7: 3-Ketopimeloyl-[acp] methyl ester => 3-Hydroxypimeloyl-[acp] methyl ester. 3-Ketopimeloyl-[acp] methyl ester + NADPH + H+ <=> 3-Hydroxypimeloyl-[acp] methyl ester + NADP+ (R10120, EC 1.1.1.100). Catalysed by 3-oxoacyl-[acyl-carrier protein] reductase: fabG1, fabG2.
Step 8: 3-Hydroxypimeloyl-[acp] methyl ester => Enoylpimeloyl-[acp] methyl ester. 3-Hydroxypimeloyl-[acp] methyl ester <=> Enoylpimeloyl-[acp] methyl ester + H2O (R10121, EC 4.2.1.59). Catalysed by 3-hydroxyacyl-[acyl-carrier-protein] dehydratase: fabZ.
Step 9: Enoylpimeloyl-[acp] methyl ester => Pimeloyl-[acyl-carrier protein] methyl ester. Enoylpimeloyl-[acp] methyl ester + NADPH + H+ <=> Pimeloyl-[acyl-carrier protein] methyl ester + NADP+ (R10122, EC 1.3.1.10). Catalysed by enoyl-[acyl-carrier protein] reductase I: fabI.
Step 10: Pimeloyl-[acyl-carrier protein] methyl ester => Pimeloyl-[acyl-carrier protein]. Reaction R09725. No gene is listed for this step.

Reaction sequence 2 (genes listed for only part of it):
Step 1: IMP => N6-(1,2-Dicarboxyethyl)-AMP. GTP + IMP + L-Aspartate <=> GDP + Orthophosphate + N6-(1,2-Dicarboxyethyl)-AMP (R01135, EC 6.3.4.4). Catalysed by adenylosuccinate synthase: purA2 (SFBmNL_01196).
Step 2: N6-(1,2-Dicarboxyethyl)-AMP => AMP. N6-(1,2-Dicarboxyethyl)-AMP <=> Fumarate + AMP (R01083, EC 4.3.2.2). Catalysed by adenylosuccinate lyase: purB (SFBmNL_01194).
Step 3: AMP => ADP. ATP + AMP <=> 2 ADP (R00127, EC 2.7.4.3). Catalysed by adenylate kinase: adk (SFBmNL_01447).
Step 4: ADP => ATP. Reaction R00331. No gene is listed for this step.

Reaction sequence 3 (genes listed for only part of it):
Step 1: UMP <=> UDP. ATP + UMP <=> ADP + UDP (R00158, EC 2.7.4.22). Catalysed by uridylate kinase: pyrH (SFBmNL_00768).
Step 2: UDP <=> UTP. Reaction R00156. No gene is listed for this step.
Step 3: UTP => CTP. ATP + UTP + Ammonia <=> ADP + Orthophosphate + CTP (R00571, EC 6.3.4.2). Catalysed by CTP synthase: pyrG (SFBmNL_01357). Alternatively: ATP + UTP + L-Glutamine + H2O <=> ADP + Orthophosphate + CTP + L-Glutamate (R00573, EC 6.3.4.2). Catalysed by CTP synthase: pyrG.
Step 4: CTP <=> CDP. Reaction R00570. No gene is listed for this step.

Reaction sequence 4 (genes listed for only part of it):
Step 1: Tetrahydrofolate => 5,10-Methylenetetrahydrofolate. 5,10-Methylenetetrahydrofolate + Glycine + H2O <=> Tetrahydrofolate + L-Serine (R00945, EC 2.1.2.1). Catalysed by glycine hydroxymethyltransferase: glyA (SFBmNL_00926).
Step 2: 5,10-Methylenetetrahydrofolate <=> 5,10-Methenyltetrahydrofolate. 5,10-Methylenetetrahydrofolate + NADP+ <=> 5,10-Methenyltetrahydrofolate + NADPH (R01220, EC 1.5.1.5). Catalysed by methylenetetrahydrofolate dehydrogenase (NADP+) / methenyltetrahydrofolate cyclohydrolase: folD (SFBmNL_00952).
Step 3: 5,10-Methenyltetrahydrofolate <=> 10-Formyltetrahydrofolate. 5,10-Methenyltetrahydrofolate + H2O <=> 10-Formyltetrahydrofolate + H+ (R01655, EC 3.5.4.9). Catalysed by methylenetetrahydrofolate dehydrogenase (NADP+) / methenyltetrahydrofolate cyclohydrolase: folD.
Step 4: 10-Formyltetrahydrofolate => Tetrahydrofolate. Reaction R00943. No gene is listed for this step.

Reaction sequence 5 (genes listed for only part of it):
Step 1: Pantothenate => D-4'-Phosphopantothenate. ATP + Pantothenate <=> ADP + D-4'-Phosphopantothenate (R03018, EC 2.7.1.33). Catalysed by type II pantothenate kinase: SFBmNL_00442.
Step 2: D-4'-Phosphopantothenate => (R)-4'-Phosphopantothenoyl-L-cysteine. Reaction R04230 or R04231. No gene is listed for this step.
Step 3: (R)-4'-Phosphopantothenoyl-L-cysteine => Pantetheine 4'-phosphate. Reaction R03269. No gene is listed for this step.
Step 4: Pantetheine 4'-phosphate => Dephospho-CoA. ATP + Pantetheine 4'-phosphate <=> Diphosphate + Dephospho-CoA (R03035, EC 2.7.7.3). Catalysed by pantetheine-phosphate adenylyltransferase: coaD (SFBmNL_00660).
Step 5: Dephospho-CoA => CoA. ATP + Dephospho-CoA <=> ADP + CoA (R00130, EC 2.7.1.24). Catalysed by dephospho-CoA kinase: SFBmNL_00279.

Further reactions:
  L-Glutamate => L-Glutamyl-tRNA(Glu). tRNA(Glu) + L-Glutamate + ATP <=> L-Glutamyl-tRNA(Glu) + Diphosphate + AMP (R05578, EC 6.1.1.17). Catalysed by glutamyl-tRNA synthetase: gluS (SFBmNL_01280).
  Riboflavin => FMN. ATP + Riboflavin <=> ADP + FMN (R00549, EC 2.7.1.26). Catalysed by riboflavin kinase / FMN adenylyltransferase: ribF (SFBmNL_00782).
  FMN => FAD. ATP + FMN <=> Diphosphate + FAD (R00161, EC 2.7.7.2). Catalysed by riboflavin kinase / FMN adenylyltransferase: ribF.
  L-Tyrosine => Iminoglycine. L-Tyrosine + S-Adenosyl-L-methionine + Reduced acceptor <=> Iminoglycine + 4-Cresol + 5'-Deoxyadenosine + L-Methionine + Acceptor (R10246, EC 4.1.99.19). Catalysed by 2-iminoacetate synthase: thiH (SFBmNL_00991).
  Cob(II)yrinate a,c diamide => Adenosyl cobyrinate a,c diamide. 2 ATP + 2 Cob(II)yrinate a,c diamide + [Reduced NADPH---hemoprotein reductase] <=> 2 Triphosphate + 2 Adenosyl cobyrinate a,c diamide + [Oxidized NADPH---hemoprotein reductase] (R12184, EC 2.5.1.17). Catalysed by cob(I)alamin adenosyltransferase: SFBmNL_01130.
  L-Formylkynurenine => L-Kynurenine. L-Formylkynurenine + H2O <=> Formate + L-Kynurenine (R01959, EC 3.5.1.9). Catalysed by arylformamidase: SFBmNL_00432.
  Nicotinate D-ribonucleotide => Deamino-NAD+. ATP + Nicotinate D-ribonucleotide <=> Diphosphate + Deamino-NAD+ (R03005, EC 2.7.7.18). Catalysed by nicotinate-nucleotide adenylyltransferase: nadD (SFBmNL_00462).
  Deamino-NAD+ => NAD+. ATP + Deamino-NAD+ + L-Glutamine + H2O <=> AMP + Diphosphate + NAD+ + L-Glutamate (R00257, EC 6.3.5.1). Catalysed by NAD+ synthase (glutamine-hydrolysing): SFBmNL_00228.
  D-Fructose 6-phosphate => D-Mannose 6-phosphate. D-Mannose 6-phosphate <=> D-Fructose 6-phosphate (R00772, EC 5.3.1.8). Catalysed by mannose-6-phosphate isomerase: manA (SFBmNL_00282).
  Dihydrofolate <=> Tetrahydrofolate. Tetrahydrofolate + NAD+ <=> Dihydrofolate + NADH + H+ (R00936, EC 1.5.1.3). Catalysed by dihydrofolate reductase: SFBmNL_00489.
  Dihydrofolate <=> Tetrahydrofolate. Tetrahydrofolate + NADP+ <=> Dihydrofolate + NADPH + H+ (R00939, EC 1.5.1.3). Catalysed by dihydrofolate reductase: SFBmNL_00489.
  D-Glucose 1-phosphate => UDP-glucose. UTP + D-Glucose 1-phosphate <=> Diphosphate + UDP-glucose (R00289, EC 2.7.7.9). Catalysed by UTP--glucose-1-phosphate uridylyltransferase: SFBmNL_00071.
  Thiamine => Thiamin diphosphate. ATP + Thiamine <=> AMP + Thiamin diphosphate (R00619, EC 2.7.6.2). Catalysed by thiamine pyrophosphokinase: SFBmNL_00646.
  Dethiobiotin => Biotin. Dethiobiotin + Sulfur donor + 2 S-Adenosyl-L-methionine + 2 e- + 2 H+ <=> Biotin + 2 L-Methionine + 2 5'-Deoxyadenosine (R01078, EC 2.8.1.6). Catalysed by biotin synthase: hydE (SFBmNL_00992).
  L-Valine <=> 3-Methyl-2-oxobutanoic acid. L-Valine + 2-Oxoglutarate <=> 3-Methyl-2-oxobutanoic acid + L-Glutamate (R01214, EC 2.6.1.42). Catalysed by branched-chain amino acid aminotransferase: ilvE1 (SFBmNL_00584), ilvE2 (SFBmNL_00601).
  3-Aminopropanal => beta-Alanine. 3-Aminopropanal + NAD+ + H2O <=> beta-Alanine + NADH + H+ (R00904, EC 1.2.1.3). Catalysed by aldehyde dehydrogenase (NAD+): SFBmNL_00237.
  D-Ribose 5-phosphate + D-Glyceraldehyde 3-phosphate + L-Glutamine => Pyridoxal phosphate. D-Ribose 5-phosphate + D-Glyceraldehyde 3-phosphate + L-Glutamine <=> Pyridoxal phosphate + L-Glutamate + 3 H2O + Orthophosphate (R10089, EC 4.3.3.6). Catalysed by pyridoxal 5'-phosphate synthase pdxS subunit: pdxS (SFBmNL_00876); pyridoxal 5'-phosphate synthase pdxT subunit: pdxT (SFBmNL_00875).
  NAD+ => NADP+. ATP + NAD+ <=> ADP + NADP+ (R00104, EC 2.7.1.23). Catalysed by NAD+ kinase: SFBmNL_00697.
  Dihydrofolate <=> Folate. Dihydrofolate + NAD+ <=> Folate + NADH + H+ (R02235, EC 1.5.1.3). Catalysed by dihydrofolate reductase: SFBmNL_00489.
  Folate => Tetrahydrofolate. Tetrahydrofolate + 2 NAD+ <=> Folate + 2 NADH + 2 H+ (R00937, EC 1.5.1.3). Catalysed by dihydrofolate reductase: SFBmNL_00489.
  Folate => Tetrahydrofolate. Tetrahydrofolate + 2 NADP+ <=> Folate + 2 NADPH + 2 H+ (R00940, EC 1.5.1.3). Catalysed by dihydrofolate reductase: SFBmNL_00489.
  Dihydrofolate <=> Folate. Dihydrofolate + NADP+ <=> Folate + NADPH + H+ (R02236, EC 1.5.1.3). Catalysed by dihydrofolate reductase: SFBmNL_00489.
  L-Methionine => S-Adenosyl-L-methionine. Orthophosphate + Diphosphate + S-Adenosyl-L-methionine <=> ATP + L-Methionine + H2O (R00177, EC 2.5.1.6). Catalysed by S-adenosylmethionine synthetase: metK (SFBmNL_01339).
  Nicotinate => Nicotinate D-ribonucleotide. Nicotinate D-ribonucleotide + Diphosphate + ADP + Orthophosphate <=> Nicotinate + 5-Phospho-alpha-D-ribose 1-diphosphate + ATP + H2O + H+ (R01724, EC 6.3.4.21). Catalysed by nicotinate phosphoribosyltransferase: pncB (SFBmNL_00582).
  Cob(I)alamin => Cobamide coenzyme. ATP + Cob(I)alamin <=> Triphosphate + Cobamide coenzyme (R01492, EC 2.5.1.17). Catalysed by cob(I)alamin adenosyltransferase: SFBmNL_01130.
  L-Cysteine => [Enzyme]-S-sulfanylcysteine. [Enzyme]-cysteine + L-Cysteine <=> [Enzyme]-S-sulfanylcysteine + L-Alanine (R07460, EC 2.8.1.7). Catalysed by cysteine desulfurase: nifS (SFBmNL_00915).
  7,8-Dihydrobiopterin => Tetrahydrobiopterin. Tetrahydrobiopterin + NADP+ <=> 7,8-Dihydrobiopterin + NADPH + H+ (R11765, EC 1.5.1.3). Catalysed by dihydrofolate reductase: SFBmNL_00489.

The pathway described above: Biosynthesis of cofactors - Candidatus Arthromitus sp. SFB-mouse-NL
KEGG pathway aso01240
Class: Pathway map

Modules complete in this genome:
  Pyridoxal phosphate biosynthesis, R5P + glyceraldehyde-3P + glutamine => pyridoxal-P (M00916)
